Cardiolipin Biosynthesis CL(12:0/14:1(9Z)/18:1(11Z)/20:0) (SMP0005918, PW006716)

Organism: Saccharomyces cerevisiae
Category: Metabolic

Description
The biosynthesis of cardiolipin (CL) begins in the endoplasmic reticulum. Glycerone phosphate interacts with an NADPH resulting in the release of NADP and glycerol 3-phosphate. Glycerol 3-phosphate reacts with glycerol-3-phosphate O-acyltransferase resulting in the release of 1-acyl-sn-glycerol 3-phosphate (lysophosphatidic acid or LysoPA). The resulting compound reacts with an acyl-CoA via lysophosphatidate acyltransferase, resulting in the release of a phosphatidic acid (PA or 1,2-diacyl-sn-glycerol 3-phosphate). Phosphatidic acid is transported to the mitochondrial outer membrane. Once in, it gets transported into the mitochondrial inner membrane. The phosphatidic acid reacts with cytidine triphosphate through a phosphatidate cytidyltransferase resulting in the release of a CDP-diacylglycerol (CDP-DG). The resulting compound reacts with a glycerol 3-phosphate through a CDP-diacylglycerol-glycerol-3-phosphate 3-phosphatidyltransferase resulting in the release of cytidine monophosphate and phosphatidylglycerophosphate (PGP). PGP reacts with phosphatidylglycerophosphatase GEP4 resulting in the release of phosphatidylglycerol (PG). PG reacts with a CDP-DG through a cardiolipin synthase resulting in the release of CL and cytidine monophosphate. Cardiolipin remodelling begins with the removal of an acyl chain to form 1-monolysocardiolipin (1-MLCL) via the lipase Cld1p. This is followed by the enzyme Taz1p transferring an acyl chain from a phospholipid (e.g. phosphatidylcholine) to reform cardiolipin.

Proteins
Glycerol-3-phosphate O-acyltransferase 2 (GPT2, P36148); Glycerol-3-phosphate O-acyltransferase 1 (SCT1, P32784); acyl-CoA:lyso-phospholipid acyltransferase (ALE1, Q08548); Probable 1-acyl-sn-glycerol-3-phosphate acyltransferase (SLC1, P33333); Lipase 4 (TGL4, P36165); Lysophosphatidic acid:oleoyl-CoA acyltransferase 1 (LOA1, Q06508); Lipase 5 (TGL5, Q12043); CDP-diacylglycerol--glycerol-3-phosphate 3-phosphatidyltransferase (PGS1, P25578); Phosphatidate cytidylyltransferase, mitochondrial (TAM41, P53230); Phosphatidylglycerophosphatase GEP4, mitochondrial (GEP4, P38812); Protein UPS1, mitochondrial (UPS1, Q05776); Mitochondrial distribution and morphology protein 34 (MDM34, P53083); Phosphatidate cytidylyltransferase (CDS1, P38221); Mitochondrial distribution and morphology protein 35 (MDM35, O60200); Maintenance of mitochondrial morphology protein 1 (MMM1, P41800); Mitochondrial distribution and morphology protein 10 (MDM10, P18409); Mitochondrial distribution and morphology protein 12 (MDM12, Q92328); Cardiolipin synthase (CMP-forming) (CRD1, Q07560); lipase Cldp1 (CENPK1137D_3078, N1P9W4); transacylase Taz1p (CENPK1137D_1833, N1NWI7)

Metabolites
(2E)-Hexadecenoyl-CoA; 1-MLCL(0:0/16:0/16:0/16:0); 1-palmitoylglycerol 3-phosphate; 2-MLCL(16:0/16:0/16:0/0:0); CDP-DG(12:0/14:1(9Z)); CDP-DG(18:1(11Z)/20:0); CL(12:0/14:1(9Z)/18:1(11Z)/20:0); Coenzyme A; Cytidine monophosphate; Cytidine triphosphate; Glycerol 3-phosphate; Glycerone phosphate; Hydrogen Ion; NADP; NADPH; PA(12:0/14:1(9Z)); PG(16:0/16:0); PGP(16:0/16:0); Palmityl-CoA; Phosphate; Pyrophosphate; Water

Reactions and transport
1. Hydrogen Ion + Glycerone phosphate + NADPH => NADP + Glycerol 3-phosphate
2. (2E)-Hexadecenoyl-CoA + Glycerol 3-phosphate => Coenzyme A + 1-palmitoylglycerol 3-phosphate; catalysed by Glycerol-3-phosphate O-acyltransferase (GPT2, SCT1)
3. Palmityl-CoA + 1-palmitoylglycerol 3-phosphate => Coenzyme A + PA(12:0/14:1(9Z)); catalysed by oleoyl-CoA: lysophosphatidate acyltransferase (LOA1, ALE1, TGL4, SLC1, TGL5)
4. Transport: PA(12:0/14:1(9Z)) [Mitochondrial Outer Membrane] => PA(12:0/14:1(9Z)) [Inner Membrane]; transporter: Ups1/Mdm35p heterodimer (UPS1, MDM35)
5. Transport: PA(12:0/14:1(9Z)) [Endoplasmic Reticulum] => PA(12:0/14:1(9Z)) [Mitochondrial Outer Membrane]; transporter: ERMES COMPLEX (MMM1, MDM12, MDM10, MDM34)
6. PA(12:0/14:1(9Z)) + Cytidine triphosphate + Hydrogen Ion => CDP-DG(12:0/14:1(9Z)) + Pyrophosphate; catalysed by Phosphatidate cytidylyltransferase (CDS1, TAM41); EC 2.7.7.41
7. CDP-DG(12:0/14:1(9Z)) + Glycerol 3-phosphate => Cytidine monophosphate + PGP(16:0/16:0) + Hydrogen Ion; catalysed by CDP-diacylglycerol--glycerol-3-phosphate 3-phosphatidyltransferase (PGS1); EC 2.7.8.5
8. Water + PGP(16:0/16:0) => PG(16:0/16:0) + Phosphate; catalysed by Phosphatidylglycerophosphatase GEP4, mitochondrial (GEP4); EC 3.1.3.27
9. PG(16:0/16:0) + CDP-DG(18:1(11Z)/20:0) => Cytidine monophosphate + Hydrogen Ion + CL(12:0/14:1(9Z)/18:1(11Z)/20:0); catalysed by Cardiolipin synthase (CMP-forming) (CRD1); EC 2.7.8.41
10. CL(12:0/14:1(9Z)/18:1(11Z)/20:0) => CL(12:0/14:1(9Z)/18:1(11Z)/20:0) (the change is not specified)
11. CL(12:0/14:1(9Z)/18:1(11Z)/20:0) => 1-MLCL(0:0/16:0/16:0/16:0); catalysed by lipase Cldp1 (CENPK1137D_3078)
12. 1-MLCL(0:0/16:0/16:0/16:0) => 2-MLCL(16:0/16:0/16:0/0:0)
13. 2-MLCL(16:0/16:0/16:0/0:0) => 2-MLCL(16:0/16:0/16:0/0:0) (the change is not specified)
14. 2-MLCL(16:0/16:0/16:0/0:0) => CL(12:0/14:1(9Z)/18:1(11Z)/20:0); catalysed by transacylase Taz1p (CENPK1137D_1833)